Arachidonic acid metabolism in Polynucleobacter necessarius subsp. asymbioticus (strain DSM 18221 / CIP 109841 / QLW-P1DMWA-1)
Subsystem of Path2Models BMID000000140224, a genome-scale metabolic model of Polynucleobacter necessarius subsp. asymbioticus (strain DSM 18221 / CIP 109841 / QLW-P1DMWA-1). It holds 3 reactions and 3 genes.
The model assigns no subsystems; reactions are grouped by the KEGG pathway of their KEGG reaction, so a group may be only a fragment of its pathway. Arrows are two-way because the pipeline did not curate directions.

1. Glutathione: 15-HPETE oxidoreductase (MNXR17089_i), EC 1.11.1.9
   15(S)-HPETE(1-) + 2 glutathione <=> glutathione disulfide(2-) + H2O + 15(S)-HETE(1-)  (intracellular)
   Genes: PNUC_RS10205

2. Glutathione: 5-HPETE oxidoreductase (MNXR60350_i), EC 1.11.1.9
   2 glutathione + 5(S)-HPTE <=> glutathione disulfide(2-) + H2O + 5-hydroxy-6E,8Z,11Z,14Z-icosatetraenoate  (intracellular)
   Genes: PNUC_RS10205

3. (5-Glutamyl)-peptide:amino-acid 5-glutamyltransferase (MNXR59551_i), EC 2.3.2.2
   H(+) + an L-amino acid + leukotriene C4 <=> 5-L-glutamyl amino acid + leukotriene D4  (intracellular)
   Genes: ggt or PNUC_RS06115